Nucleotides in an organism or community that the file does not name
Subsystem of SRR9274592.asm1 (Gibbons-Lab/2021_microbiome_course_data), a genome-scale metabolic model of an organism or community that the file does not name. It holds 7 reactions and 7 genes.
The model file names no subsystems; reactions are grouped by the subsystem or pathway that their identifiers have in BiGG, VMH, KEGG or MetaCyc, so a group may be only a fragment of its pathway.

reaction | equation | compartment | EC | gene rule | PMID
Adenylate kinase (d form) | DAMP + DATP <-> 2 DADP | cytosol | - | k141_144_46 | -
3'-Phospho-5'-adenylyl sulfate 3'-phosphohydrolase | H2O + 3'-Phosphoadenylyl sulfate -> Adenosine 5'-phosphosulfate + Phosphate | cytosol | 3.1.3.7 | k141_34_26 | -
Adenylate kinase | CMP + CTP <-> 2 CDP | cytosol | - | k141_144_46 | -
Adenylate kinase | CTP + DCMP <-> CDP + DCDP | cytosol | - | k141_144_46 | -
Nucleoside-diphosphatase (dUDP) | DUDP + H2O -> DUMP + H+ + Phosphate | cytosol | 3.6.1.23 | k141_88_77 | -
Nucleoside-diphosphate kinase (ATP dIDP) | ATP + DIDP; 2'-deoxyinosine-5'-diphosphate(3-) <-> ADP + DITP(4-) | cytosol | 2.7.4.6 | k141_144_46 or k141_29_9 | -
Sulfate adenylyltransferase | ATP + H+ + Sulfate -> Adenosine 5'-phosphosulfate + Diphosphate | cytosol | 2.7.7.4 | k141_34_24 or (k141_34_22 and k141_34_23) | -

Genes: k141_144_46, k141_34_26, k141_88_77, k141_29_9, k141_34_24, k141_34_22, k141_34_23